Cardiolipin Biosynthesis CL(i-15:0/i-18:0/19:0/21:0) (SMP0523609, PW551552)

Organism: Mus musculus
Category: Metabolite Pathway / Metabolic
Propagated by homology from PW484243

Summary
Cardiolipin (CL) is an important component of the inner mitochondrial membrane where it constitutes about 20% of the total lipid composition. It is essential for the optimal function of numerous enzymes that are involved in mitochondrial energy metabolism (Wikipedia). Cardiolipin biosynthesis occurs mainly in the mitochondria, but there also exists an alternative synthesis route for CDP-diacylglycerol that takes place in the endoplasmic reticulum. This second route may supplement this pathway. All membrane-localized enzymes are coloured dark green in the image. First, dihydroxyacetone phosphate (or glycerone phosphate) from glycolysis is used by the cytosolic enzyme glycerol-3-phosphate dehydrogenase [NAD(+)] to synthesize sn-glycerol 3-phosphate. Second, the mitochondrial outer membrane enzyme glycerol-3-phosphate acyltransferase esterifies an acyl-group to the sn-1 position of sn-glycerol 3-phosphate to form 1-acyl-sn-glycerol 3-phosphate (lysophosphatidic acid or LPA). Third, the enzyme 1-acyl-sn-glycerol-3-phosphate acyltransferase converts LPA into phosphatidic acid (PA or 1,2-diacyl-sn-glycerol 3-phosphate) by esterifying an acyl-group to the sn-2 position of the glycerol backbone. PA is then transferred to the inner mitochondrial membrane to continue cardiolipin synthesis. Fourth, magnesium-dependent phosphatidate cytidylyltransferase catalyzes the conversion of PA into CDP-diacylglycerol. Fifth, CDP-diacylglycerol--glycerol-3-phosphate 3-phosphatidyltransferase synthesizes phosphatidylglycerophosphate (PGP). Sixth, phosphatidylglycerophosphatase and protein-tyrosine phosphatase dephosphorylates PGP to form phosphatidylglycerol (PG). Last, cardiolipin synthase catalyzes the synthesis of cardiolipin by transferring a phosphatidyl group from a second CDP-diacylglycerol to PG. It requires a divalent metal cation cofactor.

Reactions among these elements
1. Dihydroxyacetone phosphate + NADH => Glycerol 3-phosphate + NAD; catalysed by Glycerol-3-phosphate dehydrogenase [NAD(+)], cytoplasmic (Gpd1)
2. Isopentadecanoyl-CoA + Glycerol 3-phosphate => Coenzyme A + LysoPA(i-15:0/0:0); catalysed by Glycerol-3-phosphate acyltransferase

Proteins
Glycerol-3-phosphate dehydrogenase [NAD(+)], cytoplasmic (Gpd1, P13707); Glycerol-3-phosphate dehydrogenase [NAD(+)], cytoplasmic (Gpd1, Q5DTS5); 1-Acyl-sn-glycerol-3-phosphate acyltransferase epsilon (Agpat5, Q9D1E8); 1-acyl-sn-glycerol-3-phosphate acyltransferase epsilon (Agpat5, Q8CGN6); Phosphatidate cytidylyltransferase 2 (Cds2, Q99L43); Phosphatidate cytidylyltransferase 2 (Cds2, Q6NSU1); CDP-diacylglycerol--glycerol-3-phosphate 3-phosphatidyltransferase, mitochondrial (Pgs1, Q8BHF7); CDP-diacylglycerol--glycerol-3-phosphate 3-phosphatidyltransferase, mitochondrial (Pgs1, Q8R4R7); Phosphatidylglycerophosphatase and protein-tyrosine phosphatase 1 (Ptpmt1, Q66GT5); Phosphatidylglycerophosphatase and protein-tyrosine phosphatase 1 (Ptpmt1, Q9D622); Glycerol-3-phosphate acyltransferase; Cardiolipin synthase

Genes in the diagram
Gpam, Crls1

Metabolites
CDP-DG(i-15:0/i-18:0); Coenzyme A; Cytidine monophosphate; Cytidine triphosphate; Dihydroxyacetone phosphate; Glycerol 3-phosphate; Hydrogen Ion; Isooctadecanoyl-CoA; Isopentadecanoyl-CoA; LysoPA(i-15:0/0:0); NAD; NADH; PG(16:0/16:0); Phosphate; Pyrophosphate; Water

References
PMID 3027100, PMID 3755721, PMID 3015943, PMID 1721057, PMID 16682971, PMID 16141072